One subsystem of 279808.8 (emmamglass/PATHGENN), a genome-scale metabolic model of Staphylococcus haemolyticus JCSC1435: 12 reactions and 17 genes.
The model file names no subsystems; reactions are grouped by the subsystem or pathway that their identifiers have in BiGG, VMH, KEGG or MetaCyc, so a group may be only a fragment of its pathway.
Identifiers like pans:FCN45_08010 are KEGG genes, often of other species, which seem to stand in for this genome's matching genes.

1. Complex_II, EC 1.3.5.1
   Q + Succinate <-> Fumarate + QH2  (cytosol)
   Genes: pans:FCN45_08010 or gap:GAPWK_1458 or sha:SH1813 or tkr:C7K43_11015 or apr:Apre_0138 or sha:SH1814 or sha:SH1812

2. Fumarate Hydratase, EC 4.2.1.2
   L-Malate <-> H2O + Fumarate  (cytosol)
   Genes: ccv:CCV52592_0433 or sha:SH1111

3. Succinate Thiokinase, EC 6.2.1.5
   ATP + CoA + Succinate <-> ADP + Phosphate + Succinyl-CoA  (cytosol)
   Genes: sha:SH1668 or sha:SH1667

4. 2-oxoacid dehydrogenase family protein, EC 2.3.1.61
   Succinyl-CoA + Dihydrolipoamide-E <-> S-Succinyldihydrolipoamide-E + CoA  (cytosol)
   Genes: sha:SH1493

5. 2-oxoglutarate dehydrogenase E1 component, putative / oxoglutarate decarboxylase, putative / alpha-ketoglutaric dehydrogenase, putative, EC 1.2.4.2
   3-Carboxy-1-hydroxypropyl-ThPP + Enzyme N6-(lipoyl)lysine <-> S-Succinyldihydrolipoamide-E + TPP  (cytosol)
   Genes: sha:SH1492

6. 2-Oxoglutarate Dehydrogenase E1 Component, Putative / Oxoglutarate Decarboxylase, Putative / Alpha-Ketoglutaric Dehydrogenase, Putative, EC 1.2.4.2
   2-Oxoglutarate + TPP + H+ -> 3-Carboxy-1-hydroxypropyl-ThPP + CO2  (cytosol)
   Genes: sha:SH1492

7. Pyruvic Carboxylase, EC 6.4.1.1
   ATP + Pyruvate + H2CO3 -> ADP + Phosphate + Oxaloacetate + H+  (cytosol)
   Genes: sha:SH1838

8. Citrate Synthase, EC 2.3.3.1, 2.3.3.16, 2.3.3.3
   H2O + Acetyl-CoA + Oxaloacetate -> CoA + H+ + Citrate  (cytosol)
   Genes: sha:SH1230

9. Aconitate Hydratase, EC 4.2.1.3, 4.2.1.4
   Citrate <-> H2O + cis-Aconitate  (cytosol)
   Genes: sha:SH1558

10. Aconitate Hydratase, Cytoplasmic, Putative / Citrate Hydro-Lyase/Aconitase, Putative, EC 4.2.1.3
   cis-Aconitate + H2O <-> Isocitrate  (cytosol)
   Genes: sha:SH1558

11. Isocitrate:Nadp+ Oxidoreductase, EC 1.1.1.42
   NADP + Isocitrate <-> NADPH + H+ + Oxalosuccinate  (cytosol)
   Genes: sha:SH1231

12. IDH (ambiguous), EC 1.1.1.42, 4.1.1.-
   Oxalosuccinate + H+ -> CO2 + 2-Oxoglutarate  (cytosol)
   Genes: sha:SH1231

Genes: pans:FCN45_08010, gap:GAPWK_1458, sha:SH1813, tkr:C7K43_11015, apr:Apre_0138, sha:SH1814, sha:SH1812, sha:SH1558, sha:SH1230, ccv:CCV52592_0433, sha:SH1111, sha:SH1492, sha:SH1231, sha:SH1668, sha:SH1667, sha:SH1838, sha:SH1493

Subsystem: Citrate cycle (TCA cycle)